Cardiolipin Biosynthesis CL(18:4(6Z,9Z,12Z,15Z)/18:1(9Z)/18:4(6Z,9Z,12Z,15Z)/22:5(7Z,10Z,13Z,16Z,19Z)) (SMP0660310)

Organism: Rattus norvegicus
Category: Metabolite Pathway / Metabolic

Description:
Cardiolipin (CL) is an important component of the inner mitochondrial membrane where it constitutes about 20% of the total lipid composition. It is essential for the optimal function of numerous enzymes that are involved in mitochondrial energy metabolism (Wikipedia). Cardiolipin biosynthesis occurs mainly in the mitochondria, but there also exists an alternative synthesis route for CDP-diacylglycerol that takes place in the endoplasmic reticulum. This second route may supplement this pathway. All membrane-localized enzymes are coloured dark green in the image. First, dihydroxyacetone phosphate (or glycerone phosphate) from glycolysis is used by the cytosolic enzyme glycerol-3-phosphate dehydrogenase [NAD(+)] to synthesize sn-glycerol 3-phosphate. Second, the mitochondrial outer membrane enzyme glycerol-3-phosphate acyltransferase esterifies an acyl-group to the sn-1 position of sn-glycerol 3-phosphate to form 1-acyl-sn-glycerol 3-phosphate (lysophosphatidic acid or LPA). Third, the enzyme 1-acyl-sn-glycerol-3-phosphate acyltransferase converts LPA into phosphatidic acid (PA or 1,2-diacyl-sn-glycerol 3-phosphate) by esterifying an acyl-group to the sn-2 position of the glycerol backbone. PA is then transferred to the inner mitochondrial membrane to continue cardiolipin synthesis. Fourth, magnesium-dependent phosphatidate cytidylyltransferase catalyzes the conversion of PA into CDP-diacylglycerol. Fifth, CDP-diacylglycerol--glycerol-3-phosphate 3-phosphatidyltransferase synthesizes phosphatidylglycerophosphate (PGP). Sixth, phosphatidylglycerophosphatase and protein-tyrosine phosphatase dephosphorylates PGP to form phosphatidylglycerol (PG). Last, cardiolipin synthase catalyzes the synthesis of cardiolipin by transferring a phosphatidyl group from a second CDP-diacylglycerol to PG. It requires a divalent metal cation cofactor.

References:
PMID 15057822, PMID 22673903, PMID 15489334, PMID 15632090